Oxidative phosphorylation in Homo sapiens
Subsystem of blankName (saracardoso/Metabolic_Models), a genome-scale metabolic model of Homo sapiens. It holds 10 reactions and 100 genes.

1. MAR03975, EC 3.6.1.1
   H2O + PPi -> H+ + 2 Pi  (endoplasmic reticulum)
   Genes: LHPP or PPA2 or PRUNE1 or PPA1
   Evidence: PMID 10542310, 16300924

2. MAR03977, EC 3.6.1.1
   H2O + PPi -> H+ + 2 Pi  (cytosol)
   Genes: LHPP or PPA2 or PRUNE1 or PPA1
   Evidence: PMID 10542310, 16300924 Closed in the default model.

3. MAR03979, EC 3.6.1.1
   H2O + PPi -> H+ + 2 Pi  (peroxisome)
   Genes: LHPP or PPA2 or PRUNE1 or PPA1
   Evidence: PMID 10542310, 16300924 Closed in the default model.

4. MAR06911, EC 1.5.5.1
   FADH2 + ubiquinone -> FAD + ubiquinol  (mitochondria)
   Genes: ETFB or ETFA or SDHC or ETFDH Closed in the default model.

5. MAR06912, EC 3.6.1.1
   H2O + PPi -> H+ + 2 Pi  (mitochondria)
   Genes: LHPP or PPA2 or PRUNE1 or PPA1
   Evidence: PMID 10542310, 16300924

6. MAR06916, EC 3.6.1.3, 3.6.1.5, 3.6.3.1, 3.6.3.10, 3.6.3.14, 3.6.3.8, 3.6.3.9, 3.6.4.3, 3.6.4.4, 3.6.4.6, 3.6.4.12, 3.6.4.13
   ADP [mitochondria] + Pi [mitochondria] + 3 H+ [inner mitochondria] -> ATP [mitochondria] + 2 H+ [mitochondria] + H2O [mitochondria]
   Genes: ATP5F1D and ATP5F1B and ATP5PB and ATP5F1E and ATP5MC2 and ATP5F1A and ATP5MC3 and ATP5PF and ATP5MJ and ATP5MC1 and ATP5F1C and ATP5MG and ATP5PD and ATP5ME and ATP5MK and MT-ATP6 and MT-ATP8 and ATP5MF and ATP5PO
   Evidence: PMID 2687158

7. MAR06921, EC 1.6.5.3
   5 H+ [mitochondria] + NADH [mitochondria] + ubiquinone [mitochondria] -> NAD+ [mitochondria] + ubiquinol [mitochondria] + 4 H+ [inner mitochondria]
   Genes: NDUFAB1 and NDUFS1 and NDUFB4 and NDUFB2 and NDUFB7 and NDUFC1 and NDUFS8 and NDUFS7 and NDUFB3 and NDUFA8 and NDUFA1 and NDUFA5 and NDUFA10 and NDUFA2 and NDUFB5 and NDUFA9 and NDUFB10 and NDUFS6 and NDUFB11 and NDUFB9 and NDUFC2 and NDUFS2 and NDUFV3 and NDUFS4 and NDUFB6 and NDUFB8 and NDUFV1 and NDUFS5 and NDUFA3 and NDUFA11 and NDUFV2 and NDUFB1 and NDUFA12 and NDUFA6 and NDUFA13 and COXFA4 and MT-ND6 and MT-ND2 and MT-ND5 and MT-ND3 and MT-ND4 and MT-ND1 and MT-ND4L and NDUFS3
   Evidence: PMID 8443209

8. MAR06914, EC 1.9.3.1
   4 ferrocytochrome C [mitochondria] + 8 H+ [mitochondria] + O2 [mitochondria] -> 4 ferricytochrome C [mitochondria] + 2 H2O [mitochondria] + 4 H+ [inner mitochondria]
   Genes: COX6A1 and COX7A2 and COX6B1 and COX7C and COX4I2 and COX4I1 and COX7B and COX5B and COX6A2 and COX6B2 and COX7A1 and COX6C and COX7B2 and COX8A and COX5A and COX8C and MT-CO2 and MT-CO1 and MT-CO3
   Evidence: PMID 3030416 Closed in the default model.

9. MAR06918, EC 1.10.2.2
   2 ferricytochrome C [mitochondria] + 2 H+ [mitochondria] + ubiquinol [mitochondria] -> 2 ferrocytochrome C [mitochondria] + ubiquinone [mitochondria] + 4 H+ [inner mitochondria]
   Genes: UQCRC1 and UQCR11 and UQCRC2 and UQCRB and UQCRQ and UQCRFS1 and UQCRH and CYC1 and UQCR10 and MT-CYB
   Evidence: PMID 459885

10. CYOOm3i (MAR13081)
   4 ferrocytochrome C [mitochondria] + 7.92 H+ [mitochondria] + O2 [mitochondria] -> 4 ferricytochrome C [mitochondria] + 1.96 H2O [mitochondria] + 0.02 O2- [mitochondria] + 4 H+ [inner mitochondria]
   Genes: COX6A1 and COX7A2 and COX6B1 and COX7C and COX4I2 and COX4I1 and COX7B and COX5B and COX6A2 and COX6B2 and COX7A1 and COX6C and COX7B2 and COX8A and COX5A and COX8C and MT-CO2 and MT-CO1 and MT-CO3